One subsystem of lane121s003955_bin.1.s (franciscozorrilla/soil_auxo), a genome-scale metabolic model of an organism or community that the file does not name: 6 reactions and 6 genes.
The model file names no subsystems; reactions are grouped by the subsystem or pathway that their identifiers have in BiGG, VMH, KEGG or MetaCyc, so a group may be only a fragment of its pathway.

1. Isocitrate dehydrogenase (NADP), EC 1.1.1.42
   Isocitrate + NADP+ <-> 2-Oxoglutarate + CO2 + NADPH  (cytosol)
   Genes: NODE_48_length_4284_cov_117_059900_3
   Rhea 19629, 19630; KEGG R00267; MetaNetX MNXR100781

2. Malate dehydrogenase, EC 1.1.1.299, 1.1.1.37
   L-Malate + NAD+ <-> H+ + NADH + Oxaloacetate  (cytosol)
   Genes: NODE_6_length_243543_cov_150_669621_168
   Rhea 21432, 21433; KEGG R00342; MetaNetX MNXR101439

3. Citrate synthase, EC 2.3.3.1, 2.3.3.16, 2.3.3.3
   Acetyl-CoA + H2O + Oxaloacetate -> Citrate + CoA + H+  (cytosol)
   Genes: NODE_37_length_16810_cov_103_971195_11 or NODE_37_length_16810_cov_103_971195_12
   Rhea 16845, 16846; KEGG R00351; MetaNetX MNXR96920

4. Citrate lyase, EC 4.1.3.6
   Citrate -> Acetate + Oxaloacetate  (cytosol)
   Genes: NODE_1_length_615203_cov_120_834644_144
   Rhea 10760, 10761; KEGG R00362; MetaNetX MNXR96731

5. Malate dehydrogenase (ubiquinone 8 as acceptor)
   L-Malate + Ubiquinone-8 -> Oxaloacetate + Ubiquinol-8  (cytosol)
   Genes: NODE_39_length_13568_cov_108_806760_12
   Rhea 29083, 29084; MetaNetX MNXR101440

6. Malate dehydrogenase (menaquinone 8 as acceptor)
   L-Malate + Menaquinone 8 -> Menaquinol 8 + Oxaloacetate  (cytosol)
   Genes: NODE_39_length_13568_cov_108_806760_12
   Rhea 29087, 29088; MetaNetX MNXR101441

Genes: NODE_1_length_615203_cov_120_834644_144, NODE_37_length_16810_cov_103_971195_11, NODE_37_length_16810_cov_103_971195_12, NODE_48_length_4284_cov_117_059900_3, NODE_6_length_243543_cov_150_669621_168, NODE_39_length_13568_cov_108_806760_12

Subsystem: Citric Acid Cycle